One subsystem of AGORA2 Escherichia coli KTE154, a genome-scale metabolic model of Escherichia coli KTE154, version 2.01: 85 reactions and 71 genes.

1. 2,3-Cyclic UMP 3-nucleotidohydrolase, EC 3.1.4.16
   2,3-cyclic UMP(1-) + H2O => 3-UMP(2-) + H+  (cytosol)
   Genes: A317_RS11970

2. 2,3-Cyclic CMP 3-nucleotidohydrolase, EC 3.1.4.16
   2,3-Cyclic CMP + H2O => 3-cmp + H+  (cytosol)
   Genes: A317_RS11970

3. 2,3-Cyclic AMP 3-nucleotidohydrolase, EC 3.1.4.16
   2,3-Cyclic AMP + H2O => 3-AMP(2-) + H+  (cytosol)
   Genes: A317_RS11970

4. 2,3-Cyclic GMP 3-nucleotidohydrolase, EC 3.1.4.16
   2,3-Cyclic GMP + H2O => 3-GMP + H+  (cytosol)
   Genes: A317_RS11970

5. Adenylate Kinase, EC 2.7.4.3
   AMP + ATP <=> 2 ADP  (cytosol)
   Genes: 1182728.3.3140_17.peg

6. Adentylate Kinase (GTP), EC 2.7.4.10, 2.7.4.4
   AMP + GTP <=> ADP + GDP  (cytosol)
   Genes: 1182728.3.3140_17.peg

7. Adenylate Cyclase, EC 4.6.1.1
   ATP => 3,5-cyclic AMP(1-) + Diphosphate  (cytosol)
   Genes: (A317_RS09665 or WP_000281668.1 or A317_RS05580) or (A317_RS05580 or WP_000281668.1 or A317_RS09665)

8. 3, 5-Cyclic-Nucleotide Phosphodiesterase, EC 3.1.4.17, 3.1.4.53
   3,5-cyclic AMP(1-) + H2O => AMP + H+  (cytosol)
   Genes: A317_RS05465

9. AMP nucleosidase, EC 3.2.2.4
   AMP + H2O => Adenine + alpha-D-Ribose 5-phosphate  (cytosol)
   Genes: WP_001060231.1 or A317_RS23850

10. adenine deaminase, EC 3.5.4.2
   Adenine + H2O + H+ => Hypoxanthine + Ammonium  (cytosol)
   Genes: WP_001065695.1 or A317_RS08950

11. hypoxanthine dehydrogenase, EC 1.17.1.4
   H2O + Hypoxanthine + NAD+ => H+ + NADH + Xanthine  (cytosol)
   Genes: A317_RS14945 or A317_RS04565 or A317_RS04570 or A317_RS04575

12. Purine-Nucleoside Phosphorylase (Xanthosine), EC 2.4.2.-, 2.4.2.1
   phosphate + xanthosine <=> alpha-D-Ribose 1-phosphate + Xanthine  (cytosol)
   Genes: A317_RS13105 or A317_RS02065 or (WP_000224879.1 or WP_000084573.1)

13. Purine-Nucleoside Phosphorylase (Adenosine), EC 2.4.2.1
   Adenosine + phosphate <=> Adenine + alpha-D-Ribose 1-phosphate  (cytosol)
   Genes: A317_RS13105 or A317_RS02065 or (WP_000084573.1 or WP_000224879.1)

14. Ap4A hydrolase, EC 3.6.1.41
   P(1),P(4)-bis(5-adenosyl) tetraphosphate(4-) + H2O => 2 ADP + 2 H+  (cytosol)
   Genes: A317_RS13465

15. 3, 5-Bisphosphate Nucleotidase, EC 3.1.3.7, 3.1.3.97
   H2O + adenosine 3,5-bismonophosphate(4-) => AMP + phosphate  (cytosol)
   Genes: A317_RS11975

16. 3,5-Cyclic-nucleotide 5-nucleotidohydrolase
   3,5-Cyclic nucleotide + H2O <=> Nucleoside 5-phosphate  (cytosol)
   Genes: A317_RS05465

17. ATPcytidine 5-Phosphotransferase, EC 2.7.1.213, 2.7.1.48
   ATP + Cytidine => ADP + CMP + H+  (cytosol)
   Genes: A317_RS00425 or WP_001295424.1 or (WP_000808378.1 or A317_RS04155)

18. cytidine kinase (GTP), EC 2.7.1.213, 2.7.1.48
   Cytidine + GTP => CMP + GDP + H+  (cytosol)
   Genes: A317_RS00425 or WP_001295424.1 or (WP_000808378.1 or A317_RS04155)

19. Cytidylate Kinase (CMP), EC 2.7.4.14, 2.7.4.25
   ATP + CMP <=> ADP + CDP  (cytosol)
   Genes: WP_000125016.1 or A317_RS17970

20. adenylate kinase (CTP)
   AMP + CTP <=> ADP + CDP  (cytosol)
   Genes: 1182728.3.3140_17.peg

21. Nucleoside-Diphosphate Kinase (ATP:CDP), EC 2.7.4.6
   ATP + CDP <=> ADP + CTP  (cytosol)
   Genes: A317_RS02660 or WP_000963837.1

22. dCTP deaminase, EC 3.5.4.13
   CTP + H2O + H+ => Ammonium + UTP  (cytosol)
   Genes: A317_RS00420 or WP_001234767.1

23. CTP Synthase (NH3), EC 6.3.4.2
   ATP + Ammonium + UTP => ADP + CTP + 2 H+ + phosphate  (cytosol)
   Genes: A317_RS04035 or (WP_000207680.1 or A317_RS06175)

24. ribonucleoside-triphosphate reductase (CTP), EC 1.17.4.2
   CTP + Reduced thioredoxin => dCTP + H2O + Oxidized thioredoxin  (cytosol)
   Genes: A317_RS12075

25. adenylate kinase (dCTP)
   AMP + dCTP <=> ADP + dCDP  (cytosol)
   Genes: 1182728.3.3140_17.peg

26. Cytidylate Kinase (dCMP), EC 2.7.4.13, 2.7.4.14, 2.7.4.25
   ATP + dCMP <=> ADP + dCDP  (cytosol)
   Genes: WP_000125016.1 or A317_RS17970

27. Nucleoside-Diphosphate Kinase (ATP:dCDP), EC 2.7.4.6
   ATP + dCDP <=> ADP + dCTP  (cytosol)
   Genes: A317_RS02660 or WP_000963837.1

28. dCTP deaminase, EC 3.5.4.13
   dCTP + H2O + H+ => dUTP + Ammonium  (cytosol)
   Genes: A317_RS00420 or WP_001234767.1

29. adenylate kinase (dUTP)
   AMP + dUTP <=> ADP + dUDP  (cytosol)
   Genes: 1182728.3.3140_17.peg

30. Nucleoside-Diphosphate Kinase (ATP:dUDP), EC 2.7.4.6
   ATP + dUDP <=> ADP + dUTP  (cytosol)
   Genes: A317_RS02660 or WP_000963837.1

31. ATP:dUMP Phosphotransferase, EC 3.2.1.18
   ATP + dUMP <=> ADP + dUDP  (cytosol)
   Genes: A317_RS11315 or WP_001295237.1 or A317_RS08775

32. UTPcytidine 5-phosphotransferase, EC 2.7.1.48
   Cytidine + UTP => CMP + H+ + UDP  (cytosol)
   Genes: A317_RS00425 or WP_001295424.1 or (WP_000808378.1 or A317_RS04155)

33. Nucleoside-Diphosphate Kinase (ATP:UDP), EC 2.7.4.6
   ATP + UDP <=> ADP + UTP  (cytosol)
   Genes: 1182728.3.534_16.peg

34. ribonucleoside-triphosphate reductase (UTP), EC 1.17.4.2
   Reduced thioredoxin + UTP => dUTP + H2O + Oxidized thioredoxin  (cytosol)
   Genes: A317_RS12075

35. Uridine triphosphate:AMP phosphotransferase, EC 2.7.4.10
   AMP + UTP <=> ADP + UDP  (cytosol)
   Genes: 1182728.3.3140_17.peg

36. Ribonucleoside-Diphosphate Reductase (CDP), EC 1.17.4.1
   CDP + Reduced thioredoxin => dCDP + H2O + Oxidized thioredoxin  (cytosol)
   Genes: A317_RS01280 or (A317_RS03485 and A317_RS03475 and unknown gene) or A317_RS01275

37. Deoxyguanylate Kinase (dGMP:ATP), EC 2.7.4.12, 2.7.4.13, 2.7.4.8
   ATP + dGMP <=> ADP + dGDP  (cytosol)
   Genes: (A317_RS11315 or WP_001295237.1 or A317_RS08775) or (A317_RS11315 or A317_RS08775 or WP_001295237.1)

38. adenylate kinase (dGTP)
   AMP + dGTP <=> ADP + dGDP  (cytosol)
   Genes: 1182728.3.3140_17.peg

39. Nucleoside-Diphosphate Kinase (ATP:dGDP), EC 2.7.4.6
   ATP + dGDP <=> ADP + dGTP  (cytosol)
   Genes: A317_RS02660 or WP_000963837.1

40. Nucleoside triphosphate tripolyhydrolase, EC 3.1.5.1
   dGTP + H2O => Deoxyguanosine + triphosphate(5-)  (cytosol)
   Genes: WP_000057067.1

41. adenylate kinase (Inorganic triphosphate), EC 2.7.4.3
   AMP + triphosphate(5-) <=> ADP + Diphosphate  (cytosol)
   Genes: A317_RS15865 or WP_001220233.1

42. Deoxyuridine Kinase (ATP:Deoxyuridine), EC 2.7.1.145, 2.7.1.21
   ATP + Deoxyuridine => ADP + dUMP + H+  (cytosol)
   Genes: (WP_000068077.1 or A317_RS19530) or WP_001173673.1

43. Thymidylate Synthase, EC 2.1.1.45
   dUMP + 5,10-Methylenetetrahydrofolate => 7,8-Dihydrofolate + dTMP  (cytosol)
   Genes: 1182728.3.840_20.peg

44. DTMP Kinase, EC 2.7.4.12, 2.7.4.13, 2.7.4.9
   ATP + dTMP => ADP + dTDP  (cytosol)
   Genes: A317_RS18905 or WP_001257000.1

45. adenylate kinase (dTTP)
   AMP + dTTP <=> ADP + dTDP  (cytosol)
   Genes: 1182728.3.3140_17.peg

46. Nucleoside-Diphosphate Kinase (ATP:dTDP), EC 2.7.4.6
   ATP + dTDP <=> ADP + dTTP  (cytosol)
   Genes: A317_RS02660 or WP_000963837.1

47. Deoxyuridine Phosphorylase, EC 2.4.2.1, 2.4.2.2, 2.4.2.3, 2.4.2.4
   Deoxyuridine + phosphate <=> 2-Deoxy-D-ribose 1-phosphate + uracil  (cytosol)
   Genes: A317_RS13105 or (WP_000084573.1 or WP_000224879.1)

48. guanosine-5-triphosphate,3-diphosphate diphosphatase, EC 3.6.1.40
   Guanosine 3-diphosphate 5-triphosphate + H2O => H+ + phosphate + Guanosine 3,5-bis(diphosphate)  (cytosol)
   Genes: WP_001401379.1 or A317_RS09520

49. guanosine-3,5-bis(diphosphate) 3-diphosphatase, EC 3.1.7.2
   H2O + Guanosine 3,5-bis(diphosphate) => GDP + Diphosphate  (cytosol)
   Genes: A317_RS08785 or A317_RS04055

50. Inosine hydrolase, EC 3.2.2.8
   H2O + Inosine => Hypoxanthine + D-ribose  (cytosol)
   Genes: A317_RS13355 or A317_RS00900

51. Nucleoside-Diphosphate Kinase (ATP:GDP), EC 2.7.4.6
   ATP + GDP <=> ADP + GTP  (cytosol)
   Genes: A317_RS02660 or WP_000963837.1

52. Nucleoside-Diphosphate Kinase (ATP:DIDP), EC 2.7.4.6
   ATP + dIDP <=> ADP + dITP(4-)  (cytosol)
   Genes: WP_000963837.1

53. ATP:nucleoside-phosphate phosphotransferase
   ATP + Nucleoside phosphate <=> ADP + Nucleoside diphosphate  (cytosol)
   Genes: WP_001295237.1 or A317_RS08775 or A317_RS11315

54. 5-Nucleotidase (dAMP), EC 3.1.3.5, 3.1.3.89
   dAMP(2-) + H2O => 2-deoxyadenosine + phosphate  (cytosol)
   Genes: A317_RS15895

55. Deoxyadenosine Deaminase, EC 3.5.4.4
   2-deoxyadenosine + H2O + H+ => Deoxyinosine + Ammonium  (cytosol)
   Genes: A317_RS21915 or WP_000567490.1

56. 5-Nucleotidase (AMP), EC 3.1.3.5
   AMP + H2O => Adenosine + phosphate  (cytosol)
   Genes: A317_RS15895

57. Adenosine Kinase, EC 2.7.1.20, 2.7.1.74
   Adenosine + ATP => ADP + AMP + H+  (cytosol)
   Genes: WP_001269520.1 or A317_RS13730

58. 5-Nucleotidase (dGMP), EC 3.1.3.5, 3.1.3.89
   dGMP + H2O => Deoxyguanosine + phosphate  (cytosol)
   Genes: A317_RS15895

59. 3, 5-Cyclic-Nucleotide Phosphodiesterase, EC 3.1.4.17, 3.1.4.35
   3,5-cyclic GMP(1-) + H2O => GMP + H+  (cytosol)
   Genes: A317_RS05465

60. Guanylate Kinase (GMP:ATP), EC 2.7.4.8
   ATP + GMP <=> ADP + GDP  (cytosol)
   Genes: (A317_RS11315 or WP_001295237.1 or A317_RS08775) or (A317_RS08775 or WP_001295237.1 or A317_RS11315)

61. guanylate kinase (GMPdATP), EC 2.7.4.8
   dATP + GMP <=> dADP + GDP  (cytosol)
   Genes: A317_RS08775 or WP_001295237.1 or A317_RS11315

62. adenylate kinase (dATP)
   AMP + dATP <=> ADP + dADP  (cytosol)
   Genes: 1182728.3.3140_17.peg

63. Nucleoside-Diphosphate Kinase (ATP:dADP), EC 2.7.4.6
   ATP + dADP <=> ADP + dATP  (cytosol)
   Genes: A317_RS02660 or WP_000963837.1

64. ATP:AMP Phosphotransferase Ec:2.7.4.11
   ATP + dAMP(2-) <=> ADP + dADP  (cytosol)
   Genes: WP_001220233.1 or A317_RS15865

65. GMP Reductase, EC 1.7.1.7
   GMP + 2 H+ + NADPH => IMP + NADP+ + Ammonium  (cytosol)
   Genes: 1182728.3.2713.peg

66. Adenylosuccinate Synthase, EC 6.3.4.4
   L-aspartate + GTP + IMP => N6-(1,2-Dicarboxyethyl)-AMP + GDP + 2 H+ + phosphate  (cytosol)
   Genes: 1182728.3.2323.peg

67. IMP Dehydrogenase, EC 1.1.1.205
   H2O + IMP + NAD+ => H+ + NADH + Xanthosine 5-phosphate  (cytosol)
   Genes: 1182728.3.522_19.peg

68. GMP Synthase, EC 6.3.5.2
   ATP + L-glutamine + H2O + Xanthosine 5-phosphate => AMP + L-glutamate + GMP + 2 H+ + Diphosphate  (cytosol)
   Genes: 1182728.3.523_17.peg

69. 5-Nucleotidase (GMP), EC 3.1.3.5
   GMP + H2O => Guanosine + phosphate  (cytosol)
   Genes: A317_RS15895

70. Guanosine ribohydrolase, EC 3.2.2.1
   Guanosine + H2O => Guanine + D-ribose  (cytosol)
   Genes: A317_RS13355 or A317_RS00900

71. guanosine kinase, EC 2.7.1.73
   ATP + Guanosine => ADP + GMP + H+  (cytosol)
   Genes: A317_RS15880

72. Guanosine Aminohydrolase, EC 3.5.4.15
   Guanosine + H2O + H+ <=> Ammonium + xanthosine  (cytosol)
   Genes: A317_RS00225

73. Xanthosine hydrolase, EC 3.2.2.8
   H2O + xanthosine => D-ribose + Xanthine  (cytosol)
   Genes: A317_RS00900 or A317_RS13355

74. 5-Nucleotidase (XMP), EC 3.1.3.5
   H2O + Xanthosine 5-phosphate => phosphate + xanthosine  (cytosol)
   Genes: A317_RS15895

75. Ribonucleoside-Diphosphate Reductase (ADP), EC 1.17.4.1
   ADP + Reduced thioredoxin => dADP + H2O + Oxidized thioredoxin  (cytosol)
   Genes: A317_RS01280 or (unknown gene and A317_RS03485 and A317_RS03475) or A317_RS01275

76. Ribonucleoside-Diphosphate Reductase (GDP), EC 1.17.4.1
   GDP + Reduced thioredoxin => dGDP + H2O + Oxidized thioredoxin  (cytosol)
   Genes: A317_RS01280 or (unknown gene and A317_RS03475 and A317_RS03485) or A317_RS01275

77. Ribonucleoside-Diphosphate Reductase (UDP), EC 1.17.4.1
   Reduced thioredoxin + UDP => dUDP + H2O + Oxidized thioredoxin  (cytosol)
   Genes: A317_RS01280 or (A317_RS03475 and A317_RS03485 and unknown gene) or A317_RS01275

78. ribonucleoside-triphosphate reductase (ATP), EC 1.17.4.2
   ATP + Reduced thioredoxin => dATP + H2O + Oxidized thioredoxin  (cytosol)
   Genes: A317_RS12075

79. ribonucleoside-triphosphate reductase (GTP), EC 1.17.4.2
   GTP + Reduced thioredoxin => dGTP + H2O + Oxidized thioredoxin  (cytosol)
   Genes: A317_RS12075

80. Sulfate Adenylyltransferase, EC 2.7.7.4
   ATP + H+ + sulfate => 5-adenylyl sulfate(2-) + Diphosphate  (cytosol)
   Genes: 1182728.3.761_9.peg or 1182728.3.762_10.peg

81. Adenylyl-Sulfate Kinase, EC 2.7.1.25
   5-adenylyl sulfate(2-) + ATP => ADP + H+ + Phosphoadenosine phosphosulfate  (cytosol)
   Genes: 1182728.3.760.peg

82. Thymidine Kinase (ATP:Thymidine), EC 2.7.1.145, 2.7.1.21
   ATP + Thymidine => ADP + dTMP + H+  (cytosol)
   Genes: (WP_000068077.1 or A317_RS19530) or WP_001173673.1

83. UMP Kinase, EC 2.7.4.14, 2.7.4.22, 2.7.4.4
   ATP + UMP <=> ADP + UDP  (cytosol)
   Genes: (WP_001220233.1 or A317_RS15865) or (A317_RS08775 or WP_001295237.1 or A317_RS11315)

84. ITPcytidine 5-phosphotransferase, EC 2.7.4.14
   Cytidine + ITP(3-) => CMP + H+ + IDP(3-)  (cytosol)
   Genes: (A317_RS17970 or WP_000125016.1) or (WP_000808378.1 or A317_RS04155)

85. Nucleoside-Diphosphate Kinase (ATP:IDP), EC 2.7.4.6
   ATP + IDP(3-) <=> ADP + ITP(3-)  (cytosol)
   Genes: A317_RS02660 or WP_000963837.1

Subsystem: Nucleotide interconversion